2-Oxocarboxylic acid metabolism - Streptomyces leeuwenhoekii
KEGG pathway sle01210
Organism: Streptomyces leeuwenhoekii (Prokaryotes > Bacteria > Actinomycetota > Streptomyces)
The steps and any description are KEGG's general ones. This genome's genes are matched to them by orthology.
Class: Pathway map

2-Oxocarboxylic acids, also called 2-oxo acids and alpha-keto acids, are the most elementary set of metabolites that includes pyruvate (2-oxopropanoate), 2-oxobutanoate, oxaloacetate (2-oxosuccinate) and 2-oxoglutarate. This diagram illustrates the architecture of chain extension and modification reaction modules for 2-oxocarboxylic acids. The chain extension module RM001 is a tricarboxylic pathway where acetyl-CoA derived carbon is used to extend the chain length by one. The chain modification modules RM002 (including RM032) and RM033, together with a reductive amination step (RC00006 or RC00036), generate basic and branched-chain amino acids, respectively. The modification module RM030 is used in the biosynthesis of glucosinolates, a class of plant secondary metabolites, for conversion to oxime followed by addition of thio-glucose moiety. Furthermore, the chain extension from 2-oxoadipate to 2-oxosuberate is followed by coenzyme B biosynthesis in methonogenic archaea.

## Valine/isoleucine biosynthesis, pyruvate => valine / 2-oxobutanoate => isoleucine (module M00019, complete in this genome)
1. Pyruvate => (S)-2-Acetolactate. (S)-2-Acetolactate + CO2 <=> 2 Pyruvate (R00226, EC 2.2.1.6). Catalysed by acetolactate synthase I/II/III large subunit: sle_03050, sle_21470, sle_44740; acetolactate synthase I/III small subunit: sle_21460.
2. (S)-2-Acetolactate <=> 3-Hydroxy-3-methyl-2-oxobutanoic acid (R05071, EC 1.1.1.86). Catalysed by ketol-acid reductoisomerase: sle_21450.
3. 3-Hydroxy-3-methyl-2-oxobutanoic acid => (R)-2,3-Dihydroxy-3-methylbutanoate. (R)-2,3-Dihydroxy-3-methylbutanoate + NADP+ <=> 3-Hydroxy-3-methyl-2-oxobutanoic acid + NADPH + H+ (R04440, EC 1.1.1.86). Catalysed by ketol-acid reductoisomerase: sle_21450.
* Alternative to steps 2-3: (S)-2-Acetolactate => (R)-2,3-Dihydroxy-3-methylbutanoate. (R)-2,3-Dihydroxy-3-methylbutanoate + NADP+ <=> (S)-2-Acetolactate + NADPH + H+ (R04439, EC 1.1.1.86). Catalysed by ketol-acid reductoisomerase: sle_21450.
4. (R)-2,3-Dihydroxy-3-methylbutanoate => 3-Methyl-2-oxobutanoic acid. (R)-2,3-Dihydroxy-3-methylbutanoate <=> 3-Methyl-2-oxobutanoic acid + H2O (R04441, EC 4.2.1.9). Catalysed by dihydroxy-acid dehydratase: sle_31780.
5. 3-Methyl-2-oxobutanoic acid <=> L-Valine. L-Valine + 2-Oxoglutarate <=> 3-Methyl-2-oxobutanoic acid + L-Glutamate (R01214, EC 2.6.1.42). Catalysed by branched-chain amino acid aminotransferase: sle_21300, sle_55630.
6. New starting compound: 2-Oxobutanoate => (S)-2-Aceto-2-hydroxybutanoate. Pyruvate + 2-Oxobutanoate <=> (S)-2-Aceto-2-hydroxybutanoate + CO2 (R08648, EC 2.2.1.6). Catalysed by acetolactate synthase I/II/III large subunit: sle_03050, sle_21470, sle_44740; acetolactate synthase I/III small subunit: sle_21460.
7. (S)-2-Aceto-2-hydroxybutanoate <=> (R)-3-Hydroxy-3-methyl-2-oxopentanoate (R05069, EC 1.1.1.86). Catalysed by ketol-acid reductoisomerase: sle_21450.
8. (R)-3-Hydroxy-3-methyl-2-oxopentanoate => (R)-2,3-Dihydroxy-3-methylpentanoate. (R)-2,3-Dihydroxy-3-methylpentanoate + NADP+ <=> (R)-3-Hydroxy-3-methyl-2-oxopentanoate + NADPH + H+ (R05068, EC 1.1.1.86). Catalysed by ketol-acid reductoisomerase: sle_21450.
9. (R)-2,3-Dihydroxy-3-methylpentanoate => (S)-3-Methyl-2-oxopentanoic acid. (R)-2,3-Dihydroxy-3-methylpentanoate <=> (S)-3-Methyl-2-oxopentanoic acid + H2O (R05070, EC 4.2.1.9). Catalysed by dihydroxy-acid dehydratase: sle_31780.
10. (S)-3-Methyl-2-oxopentanoic acid <=> L-Isoleucine. L-Isoleucine + 2-Oxoglutarate <=> (S)-3-Methyl-2-oxopentanoic acid + L-Glutamate (R02199, EC 2.6.1.42). Catalysed by branched-chain amino acid aminotransferase: sle_21300, sle_55630.

## Citrate cycle, first carbon oxidation, oxaloacetate => 2-oxoglutarate (module M00010, complete in this genome)
1. Oxaloacetate + Acetyl-CoA => Citrate. Citrate + CoA <=> Acetyl-CoA + H2O + Oxaloacetate (R00351, EC 2.3.3.1). Catalysed by citrate synthase: sle_39880, sle_45080.
2. Citrate => Isocitrate. Citrate <=> cis-Aconitate + H2O (R01325, EC 4.2.1.3). Catalysed by aconitate hydratase: sle_17110. Then: Isocitrate <=> cis-Aconitate + H2O (R01900, EC 4.2.1.3). Catalysed by aconitate hydratase: sle_17110. Alternatively: Citrate <=> Isocitrate (R01324, EC 4.2.1.3). Catalysed by aconitate hydratase: sle_17110.
3. Isocitrate => 2-Oxoglutarate. Isocitrate + NADP+ <=> Oxalosuccinate + NADPH + H+ (R01899, EC 1.1.1.42). Catalysed by isocitrate dehydrogenase: sle_08270. Then: Oxalosuccinate <=> 2-Oxoglutarate + CO2 (R00268, EC 1.1.1.42). Catalysed by isocitrate dehydrogenase: sle_08270. Alternatively: Isocitrate + NADP+ <=> 2-Oxoglutarate + CO2 + NADPH + H+ (R00267, EC 1.1.1.42). Catalysed by isocitrate dehydrogenase: sle_08270.

## Ornithine biosynthesis, glutamate => ornithine (module M00028, complete in this genome)
1. L-Glutamate => N-Acetyl-L-glutamate. Acetyl-CoA + L-Glutamate <=> CoA + N-Acetyl-L-glutamate (R00259, EC 2.3.1.1). Catalysed by amino-acid N-acetyltransferase: sle_32000; glutamate N-acetyltransferase / amino-acid N-acetyltransferase: sle_55330; N-acetylglutamate synthase: sle_26080.
2. N-Acetyl-L-glutamate => N-Acetyl-L-glutamate 5-phosphate. ATP + N-Acetyl-L-glutamate <=> ADP + N-Acetyl-L-glutamate 5-phosphate (R02649, EC 2.7.2.8). Catalysed by acetylglutamate kinase: sle_55340.
3. N-Acetyl-L-glutamate 5-phosphate => N-Acetyl-L-glutamate 5-semialdehyde. N-Acetyl-L-glutamate 5-semialdehyde + Orthophosphate + NADP+ <=> N-Acetyl-L-glutamate 5-phosphate + NADPH + H+ (R03443, EC 1.2.1.38). Catalysed by N-acetyl-gamma-glutamyl-phosphate reductase: sle_55320.
4. N-Acetyl-L-glutamate 5-semialdehyde => N-Acetylornithine. N-Acetylornithine + 2-Oxoglutarate <=> N-Acetyl-L-glutamate 5-semialdehyde + L-Glutamate (R02283, EC 2.6.1.11). Catalysed by acetylornithine/N-succinyldiaminopimelate aminotransferase: sle_55350.
5. N-Acetylornithine => L-Ornithine. N-Acetylornithine + L-Glutamate <=> L-Ornithine + N-Acetyl-L-glutamate (R02282, EC 2.3.1.35). Catalysed by glutamate N-acetyltransferase / amino-acid N-acetyltransferase: sle_55330.

## Leucine biosynthesis, 2-oxoisovalerate => 2-oxoisocaproate (module M00432, complete in this genome)
1. 3-Methyl-2-oxobutanoic acid + Acetyl-CoA => alpha-Isopropylmalate. alpha-Isopropylmalate + CoA <=> Acetyl-CoA + 3-Methyl-2-oxobutanoic acid + H2O (R01213, EC 2.3.3.13). Catalysed by 2-isopropylmalate synthase: sle_21250, sle_22000, sle_47020.
2. alpha-Isopropylmalate => (2R,3S)-3-Isopropylmalate. alpha-Isopropylmalate <=> 2-Isopropylmaleate + H2O (R03968, EC 4.2.1.33). Catalysed by 3-isopropylmalate/(R)-2-methylmalate dehydratase large subunit: sle_21040; 3-isopropylmalate/(R)-2-methylmalate dehydratase small subunit: sle_21030. Then: (2R,3S)-3-Isopropylmalate <=> 2-Isopropylmaleate + H2O (R04001, EC 4.2.1.33). Catalysed by 3-isopropylmalate/(R)-2-methylmalate dehydratase large subunit: sle_21040; 3-isopropylmalate/(R)-2-methylmalate dehydratase small subunit: sle_21030.
3. (2R,3S)-3-Isopropylmalate => 4-Methyl-2-oxopentanoate. (2R,3S)-3-Isopropylmalate + NAD+ <=> (2S)-2-Isopropyl-3-oxosuccinate + NADH + H+ (R04426, EC 1.1.1.85). Catalysed by 3-isopropylmalate dehydrogenase: sle_21310. Then: 4-Methyl-2-oxopentanoate + CO2 <=> (2S)-2-Isopropyl-3-oxosuccinate (R01652). Non-enzymatic.

## Ectoine biosynthesis, aspartate => ectoine (module M00033, complete in this genome)
1. L-Aspartate => 4-Phospho-L-aspartate. ATP + L-Aspartate <=> ADP + 4-Phospho-L-aspartate (R00480, EC 2.7.2.4). Catalysed by aspartate kinase: sle_33510.
2. 4-Phospho-L-aspartate => L-Aspartate 4-semialdehyde. L-Aspartate 4-semialdehyde + Orthophosphate + NADP+ <=> 4-Phospho-L-aspartate + NADPH + H+ (R02291, EC 1.2.1.11). Catalysed by aspartate-semialdehyde dehydrogenase: sle_33500, sle_45970.
3. L-Aspartate 4-semialdehyde => L-2,4-Diaminobutanoate. L-Glutamate + L-Aspartate 4-semialdehyde <=> 2-Oxoglutarate + L-2,4-Diaminobutanoate (R06977, EC 2.6.1.76). Catalysed by diaminobutyrate-2-oxoglutarate transaminase: sle_18730, sle_52690.
4. L-2,4-Diaminobutanoate => N(gamma)-Acetyldiaminobutyrate. L-2,4-Diaminobutanoate + Acetyl-CoA <=> N(gamma)-Acetyldiaminobutyrate + CoA (R06978, EC 2.3.1.178). Catalysed by L-2,4-diaminobutyric acid acetyltransferase: sle_52700.
5. N(gamma)-Acetyldiaminobutyrate => Ectoine. N(gamma)-Acetyldiaminobutyrate <=> H2O + Ectoine (R06979, EC 4.2.1.108). Catalysed by L-ectoine synthase: sle_52680.

## Isoleucine biosynthesis, pyruvate => 2-oxobutanoate (module M00535, partly present)
1. Pyruvate => (R)-2-Methylmalate. Reaction R07399. No gene is listed for this step.
2. (R)-2-Methylmalate => 2-Methylmaleate. (R)-2-Methylmalate <=> 2-Methylmaleate + H2O (R03896, EC 4.2.1.35). Catalysed by 3-isopropylmalate/(R)-2-methylmalate dehydratase large subunit: sle_21040; 3-isopropylmalate/(R)-2-methylmalate dehydratase small subunit: sle_21030.
3. 2-Methylmaleate => D-erythro-3-Methylmalate. 2-Methylmaleate + H2O <=> D-erythro-3-Methylmalate (R03898, EC 4.2.1.35). Catalysed by 3-isopropylmalate/(R)-2-methylmalate dehydratase large subunit: sle_21040; 3-isopropylmalate/(R)-2-methylmalate dehydratase small subunit: sle_21030.
4. D-erythro-3-Methylmalate => 2-Oxobutanoate. 2-Oxobutanoate + CO2 + NADH + H+ <=> D-erythro-3-Methylmalate + NAD+ (R00994, EC 1.1.1.85). Catalysed by 3-isopropylmalate dehydrogenase: sle_21310.

## Further reactions
* 2-Oxoglutarate <=> L-Glutamate. L-Alanine + 2-Oxoglutarate <=> Pyruvate + L-Glutamate (R00258, EC 2.6.1.2). Catalysed by alanine-synthesizing transaminase: sle_14590, sle_27110.
* Links 2-Oxoglutarate + L-Phenylalanine and L-Glutamate + Phenylpyruvate. L-Phenylalanine + 2-Oxoglutarate <=> Phenylpyruvate + L-Glutamate (R00694, EC 2.6.1.1). Catalysed by aspartate aminotransferase: sle_29920.
* Links 2-Oxoglutarate + L-Tyrosine and L-Glutamate + 3-(4-Hydroxyphenyl)pyruvate. L-Tyrosine + 2-Oxoglutarate <=> 3-(4-Hydroxyphenyl)pyruvate + L-Glutamate (R00734, EC 2.6.1.1). Catalysed by aspartate aminotransferase: sle_29920.
* 2-Oxoglutarate => Succinyl-CoA. 2 Reduced ferredoxin + Succinyl-CoA + CO2 + 2 H+ <=> 2 Oxidized ferredoxin + 2-Oxoglutarate + CoA (R01197, EC 1.2.7.11, 1.2.7.3). Catalysed by 2-oxoglutarate/2-oxoacid ferredoxin oxidoreductase subunit alpha: sle_30300; 2-oxoglutarate/2-oxoacid ferredoxin oxidoreductase subunit beta: sle_30310.
* 2-Oxoglutarate => Succinyl-CoA. 2-Oxoglutarate + CoA + NAD+ <=> Succinyl-CoA + CO2 + NADH + H+ (R08549, EC 1.2.1.105). Catalysed by dihydrolipoyl dehydrogenase: sle_15980, sle_49600; multifunctional 2-oxoglutarate metabolism enzyme: sle_24580.
* 2-Oxoadipate => Glutaryl-CoA. 2-Oxoadipate + CoA + NAD+ <=> Glutaryl-CoA + CO2 + NADH + H+ (R01933, EC 1.2.1.-). Catalysed by dihydrolipoyl dehydrogenase: sle_15980, sle_49600.
* 2-Oxoadipate <=> L-2-Aminoadipate. L-2-Aminoadipate + 2-Oxoglutarate <=> 2-Oxoadipate + L-Glutamate (R01939, EC 2.6.1.39). Catalysed by 2-aminoadipate transaminase: sle_31410.
* Pyruvate => Acetyl-CoA. Pyruvate + CoA + NAD+ <=> Acetyl-CoA + CO2 + NADH + H+ (R00209, EC 1.2.1.104). Catalysed by pyruvate dehydrogenase E1 component: sle_48240, sle_49570; dihydrolipoyl dehydrogenase: sle_15980, sle_49600; pyruvate dehydrogenase E2 component (dihydrolipoyllysine-residue acetyltransferase): sle_49590.
* Pyruvate => Acetyl-CoA. 2 Reduced ferredoxin + Acetyl-CoA + CO2 + 2 H+ <=> 2 Oxidized ferredoxin + Pyruvate + CoA (R01196, EC 1.2.7.11). Catalysed by 2-oxoglutarate/2-oxoacid ferredoxin oxidoreductase subunit alpha: sle_30300; 2-oxoglutarate/2-oxoacid ferredoxin oxidoreductase subunit beta: sle_30310.
* 3-Methyl-2-oxobutanoic acid => 2-Methylpropanoyl-CoA. 3-Methyl-2-oxobutanoic acid + CoA + NAD+ <=> 2-Methylpropanoyl-CoA + CO2 + NADH + H+ (R01210, EC 1.2.1.25). Catalysed by 2-oxoisovalerate dehydrogenase E1 component subunit alpha: sle_03020, sle_35230, sle_35370, sle_45820; 2-oxoisovalerate dehydrogenase E1 component subunit beta: sle_03030, sle_35220, sle_35360, sle_45810; dihydrolipoyl dehydrogenase: sle_15980, sle_49600; 2-oxoisovalerate dehydrogenase E2 component (dihydrolipoyl transacylase): sle_03040, sle_35210, sle_35350, sle_45800.
* 2-Oxobutanoate <=> (S)-2-Aminobutanoate. (S)-2-Aminobutanoate + 2-Oxoglutarate <=> 2-Oxobutanoate + L-Glutamate (R10991, EC 2.6.1.42). Catalysed by branched-chain amino acid aminotransferase: sle_21300, sle_55630.
* (S)-3-Methyl-2-oxopentanoic acid => (S)-2-Methylbutanoyl-CoA. (S)-3-Methyl-2-oxopentanoic acid + CoA + NAD+ <=> (S)-2-Methylbutanoyl-CoA + CO2 + NADH + H+ (R03171, EC 1.2.1.25). Catalysed by 2-oxoisovalerate dehydrogenase E1 component subunit alpha: sle_03020, sle_35230, sle_35370, sle_45820; 2-oxoisovalerate dehydrogenase E1 component subunit beta: sle_03030, sle_35220, sle_35360, sle_45810; dihydrolipoyl dehydrogenase: sle_15980, sle_49600; 2-oxoisovalerate dehydrogenase E2 component (dihydrolipoyl transacylase): sle_03040, sle_35210, sle_35350, sle_45800.
* Oxaloacetate <=> L-Aspartate. L-Aspartate + 2-Oxoglutarate <=> Oxaloacetate + L-Glutamate (R00355, EC 2.6.1.1). Catalysed by aspartate aminotransferase: sle_29920.
* alpha-Isopropylmalate => (2R,3S)-3-Isopropylmalate. (2R,3S)-3-Isopropylmalate <=> alpha-Isopropylmalate (R10170, EC 4.2.1.33). Catalysed by 3-isopropylmalate/(R)-2-methylmalate dehydratase large subunit: sle_21040; 3-isopropylmalate/(R)-2-methylmalate dehydratase small subunit: sle_21030.
* (2R,3S)-3-Isopropylmalate => 4-Methyl-2-oxopentanoate. (2R,3S)-3-Isopropylmalate + NAD+ <=> 4-Methyl-2-oxopentanoate + CO2 + NADH + H+ (R10052, EC 1.1.1.85). Catalysed by 3-isopropylmalate dehydrogenase: sle_21310.
* 4-Methyl-2-oxopentanoate <=> L-Leucine. L-Leucine + 2-Oxoglutarate <=> 4-Methyl-2-oxopentanoate + L-Glutamate (R01090, EC 2.6.1.42). Catalysed by branched-chain amino acid aminotransferase: sle_21300, sle_55630.
* 4-Methyl-2-oxopentanoate => 3-Methylbutanoyl-CoA. 4-Methyl-2-oxopentanoate + CoA + NAD+ <=> 3-Methylbutanoyl-CoA + CO2 + NADH + H+ (R01651, EC 1.2.1.25). Catalysed by 2-oxoisovalerate dehydrogenase E1 component subunit alpha: sle_03020, sle_35230, sle_35370, sle_45820; 2-oxoisovalerate dehydrogenase E1 component subunit beta: sle_03030, sle_35220, sle_35360, sle_45810; dihydrolipoyl dehydrogenase: sle_15980, sle_49600; 2-oxoisovalerate dehydrogenase E2 component (dihydrolipoyl transacylase): sle_03040, sle_35210, sle_35350, sle_45800.
* L-Alanine <=> Pyruvate. L-Alanine + Glyoxylate <=> Pyruvate + Glycine (R00369, EC 2.6.1.-). Catalysed by 2-aminoadipate transaminase: sle_31410.
* 2-(2'-Methylthio)ethylmalic acid <=> 3-(2'-Methylthio)ethylmalic acid (R08620, EC 4.2.1.170). Catalysed by 3-isopropylmalate/(R)-2-methylmalate dehydratase large subunit: sle_21040.
* Links 2-Oxo-5-methylthiopentanoic acid and Homomethionine. 2-Oxo-5-methylthiopentanoic acid + L-Amino acid <=> Homomethionine + 2-Oxo acid (R08622, EC 2.6.1.-). Catalysed by branched-chain amino acid aminotransferase: sle_21300, sle_55630.
* 2-(3'-Methylthio)propylmalic acid <=> 3-(3'-Methylthio)propylmalic acid (R08624, EC 4.2.1.170). Catalysed by 3-isopropylmalate/(R)-2-methylmalate dehydratase large subunit: sle_21040.
* Links 2-Oxo-6-methylthiohexanoic acid and Dihomomethionine. 2-Oxo-6-methylthiohexanoic acid + L-Amino acid <=> Dihomomethionine + 2-Oxo acid (R08626, EC 2.6.1.-). Catalysed by branched-chain amino acid aminotransferase: sle_21300, sle_55630.
* 2-(4'-Methylthio)butylmalic acid <=> 3-(4'-Methylthio)butylmalic acid (R08628, EC 4.2.1.170). Catalysed by 3-isopropylmalate/(R)-2-methylmalate dehydratase large subunit: sle_21040.
* 2-(5'-Methylthio)pentylmalic acid <=> 3-(5'-Methylthio)pentylmalic acid (R08634, EC 4.2.1.170). Catalysed by 3-isopropylmalate/(R)-2-methylmalate dehydratase large subunit: sle_21040.
* 2-(6'-Methylthio)hexylmalic acid <=> 3-(6'-Methylthio)hexylmalic acid (R08641, EC 4.2.1.170). Catalysed by 3-isopropylmalate/(R)-2-methylmalate dehydratase large subunit: sle_21040.
* 2-(7'-Methylthio)heptylmalic acid <=> 3-(7'-Methylthio)heptylmalic acid (R08645, EC 4.2.1.170). Catalysed by 3-isopropylmalate/(R)-2-methylmalate dehydratase large subunit: sle_21040.

## Modules complete in this genome
* Valine/isoleucine biosynthesis, pyruvate => valine / 2-oxobutanoate => isoleucine (M00019)
* Ornithine biosynthesis, glutamate => ornithine (M00028)
* Ectoine biosynthesis, aspartate => ectoine (M00033)
* Citrate cycle, first carbon oxidation, oxaloacetate => 2-oxoglutarate (M00010)
* Citrate cycle, second carbon oxidation, 2-oxoglutarate => oxaloacetate (M00011)
* Leucine biosynthesis, 2-oxoisovalerate => 2-oxoisocaproate (M00432)
* Pyruvate oxidation, pyruvate => acetyl-CoA (M00307)
